# Cationic antimicrobial peptide (CAMP) resistance - Wolbachia endosymbiont of Litomosoides sigmodontis
KEGG pathway wel01503
Organism: Wolbachia endosymbiont of Litomosoides sigmodontis (Prokaryotes > Bacteria > Alphaproteobacteria > Wolbachia)
Projected from a reference pathway through KEGG orthologs, so not all of it need apply to this organism.
Class: Human Diseases > Drug resistance: antimicrobial

Cationic antimicrobial peptides (CAMPs) play an important role in host defense against microbial infection and are key components of the innate immune response. These are found among all classes of life ranging from prokaryotes to humans. In addition to the natural peptides, thousands of synthetic variants have been produced. CAMPs weaken the integrity of the bacterial inner and outer membranes and subsequently kill bacterial cells. On the other hand, bacteria have developed a number of mechanisms against CAMPs. These resistance mechanisms include decreased affinity to CAMPs by substitution of anionic cell surface constituents with cationic molecules; biosynthesis and crosslinking of cell envelope components; external trapping mechanisms that bind or neutralize the CAMPs by direct secretion of proteins, or the release of CAMPs binding molecules from the host cell surface; membrane efflux pumps; and production of peptidases.

[Genes]
- GOY07_02270: Do family serine endopeptidase [K04771; EC 3.4.21.107]
- GOY07_00815: hypothetical protein [K12340]
